One subsystem of AGORA2 Myroides odoratimimus CIP 101113, a genome-scale metabolic model of Myroides odoratimimus CIP 101113, version 2.01: 223 reactions.
Reactions are grouped by the subsystem they have in other AGORA2 strains.

1. meso-2,6-Diaminoheptanedioate diffusion extracellular to periplasm
   meso-2,6-Diaminoheptanedioate [extracellular] <-> meso-2,6-Diaminoheptanedioate [periplasm]

2. meso-2,6-Diaminoheptanedioate transport via proton symport, reversible, periplasmatic
   meso-2,6-Diaminoheptanedioate [periplasm] + proton [periplasm] <-> meso-2,6-Diaminoheptanedioate [cytoplasm] + proton [cytoplasm]

3. 2-Hydroxyphenylacetate diffusion extracellular to periplasm
   2-Hydroxyphenylacetate [extracellular] <-> 2-Hydroxyphenylacetate [periplasm]

4. 2-Hydroxyphenylacetate transport in via proton symport reversible, periplasmatic
   2-Hydroxyphenylacetate [periplasm] + proton [periplasm] <-> 2-Hydroxyphenylacetate [cytoplasm] + proton [cytoplasm]

5. 5-Fluorouracil diffusion extracellular to periplasm
   5-Fluorouracil [extracellular] <-> 5-Fluorouracil [periplasm]

6. 5-Fluorouracil transport via Faciliated Diffusion, periplasmatic
   5-Fluorouracil [periplasm] <-> 5-Fluorouracil [cytoplasm]

7. 7-Aminoclonazepam diffusion extracellular to periplasm
   7-Aminoclonazepam [extracellular] <-> 7-Aminoclonazepam [periplasm]

8. 7-Aminoclonazepam transport, reversible, hypothetical reaction, periplasmatic
   7-Aminoclonazepam [periplasm] <-> 7-Aminoclonazepam [cytoplasm]

9. Adenosine diffusion extracellular to periplasm
   Adenosine [extracellular] <-> Adenosine [periplasm]

10. Adenosine Transport Cnt3, periplasmatic
   Adenosine [periplasm] + proton [periplasm] <-> Adenosine [cytoplasm] + proton [cytoplasm]

11. Adenosylcobalamin diffusion extracellular to periplasm
   Adenosylcobalamin [extracellular] <-> Adenosylcobalamin [periplasm]

12. Adenosylcobalamin transport via ABC system, periplasmatic
   Adenosylcobalamin [periplasm] + ATP [cytoplasm] + Water [cytoplasm] -> Adenosylcobalamin [cytoplasm] + ADP [cytoplasm] + proton [cytoplasm] + hydrogenphosphate [cytoplasm]

13. 2-Oxoglutarate diffusion extracellular to periplasm
   2-Oxoglutarate [extracellular] <-> 2-Oxoglutarate [periplasm]

14. 2-oxoglutarate reversible transport via symport, periplasmatic
   2-Oxoglutarate [periplasm] + proton [periplasm] <-> 2-Oxoglutarate [cytoplasm] + proton [cytoplasm]

15. L-alanyl-L-aspartate diffusion extracellular to periplasm
   L-alanyl-L-aspartate [extracellular] <-> L-alanyl-L-aspartate [periplasm]

16. L-alanyl-L-aspartate transport via ABC system, periplasmatic
   L-alanyl-L-aspartate [periplasm] + ATP [cytoplasm] + Water [cytoplasm] -> ADP [cytoplasm] + L-alanyl-L-aspartate [cytoplasm] + proton [cytoplasm] + hydrogenphosphate [cytoplasm]

17. L-alanyl-L-glutamine diffusion extracellular to periplasm
   L-alanyl-L-glutamine [extracellular] <-> L-alanyl-L-glutamine [periplasm]

18. L-alanyl-L-glutamine transport via ABC system, periplasmatic
   L-alanyl-L-glutamine [periplasm] + ATP [cytoplasm] + Water [cytoplasm] -> ADP [cytoplasm] + L-alanyl-L-glutamine [cytoplasm] + proton [cytoplasm] + hydrogenphosphate [cytoplasm]

19. L-alanyl-L-glutamate diffusion extracellular to periplasm
   L-alanyl-L-glutamate [extracellular] <-> L-alanyl-L-glutamate [periplasm]

20. L-alanyl-L-glutamate transport via ABC system, periplasmatic
   L-alanyl-L-glutamate [periplasm] + ATP [cytoplasm] + Water [cytoplasm] -> ADP [cytoplasm] + L-alanyl-L-glutamate [cytoplasm] + proton [cytoplasm] + hydrogenphosphate [cytoplasm]

21. L-alanylglycine diffusion extracellular to periplasm
   L-alanylglycine [extracellular] <-> L-alanylglycine [periplasm]

22. L-alanylglycine transport via ABC system, periplasmatic
   L-alanylglycine [periplasm] + ATP [cytoplasm] + Water [cytoplasm] -> ADP [cytoplasm] + L-alanylglycine [cytoplasm] + proton [cytoplasm] + hydrogenphosphate [cytoplasm]

23. L-alanyl-L-histidine diffusion extracellular to periplasm
   L-alanyl-L-histidine [extracellular] <-> L-alanyl-L-histidine [periplasm]

24. L-alanyl-L-histidine transport via ABC system, periplasmatic
   L-alanyl-L-histidine [periplasm] + ATP [cytoplasm] + Water [cytoplasm] -> ADP [cytoplasm] + L-alanyl-L-histidine [cytoplasm] + proton [cytoplasm] + hydrogenphosphate [cytoplasm]

25. L-alanyl-L-leucine diffusion extracellular to periplasm
   L-alanyl-L-leucine [extracellular] <-> L-alanyl-L-leucine [periplasm]

26. L-alanyl-L-leucine transport via ABC system, periplasmatic
   L-alanyl-L-leucine [periplasm] + ATP [cytoplasm] + Water [cytoplasm] -> ADP [cytoplasm] + L-alanyl-L-leucine [cytoplasm] + proton [cytoplasm] + hydrogenphosphate [cytoplasm]

27. L-alanyl-L-threonine diffusion extracellular to periplasm
   L-alanyl-L-threonine [extracellular] <-> L-alanyl-L-threonine [periplasm]

28. L-alanyl-L-threonine transport via ABC system, periplasmatic
   L-alanyl-L-threonine [periplasm] + ATP [cytoplasm] + Water [cytoplasm] -> ADP [cytoplasm] + L-alanyl-L-threonine [cytoplasm] + proton [cytoplasm] + hydrogenphosphate [cytoplasm]

29. L-alanine diffusion extracellular to periplasm
   L-alanine [extracellular] <-> L-alanine [periplasm]

30. Alanine-Sodium symporter, periplasmatic
   L-alanine [periplasm] + Sodium [periplasm] <-> L-alanine [cytoplasm] + Sodium [cytoplasm]

31. 7-Amino Nitrozepam diffusion extracellular to periplasm
   7-Amino Nitrozepam [extracellular] <-> 7-Amino Nitrozepam [periplasm]

32. 7-Amino Nitrozepam transport, reversible, hypothetical reaction, periplasmatic
   7-Amino Nitrozepam [periplasm] <-> 7-Amino Nitrozepam [cytoplasm]

33. L-asparagine diffusion extracellular to periplasm
   L-asparagine [extracellular] <-> L-asparagine [periplasm]

34. L-asparagine reversible transport via proton symport, periplasmatic
   L-asparagine [periplasm] + proton [periplasm] <-> L-asparagine [cytoplasm] + proton [cytoplasm]

35. Brivudine diffusion extracellular to periplasm
   Brivudine [extracellular] <-> Brivudine [periplasm]

36. Brivudine transport in via proton symport, periplasmatic
   Brivudine [periplasm] + proton [periplasm] -> Brivudine [cytoplasm] + proton [cytoplasm]

37. (E)-5-(2-Bromovinyl)Uracil export, periplasmatic
   (E)-5-(2-Bromovinyl)Uracil [cytoplasm] -> (E)-5-(2-Bromovinyl)Uracil [periplasm]

38. (E)-5-(2-Bromovinyl)Uracil diffusion extracellular to periplasm
   (E)-5-(2-Bromovinyl)Uracil [extracellular] <-> (E)-5-(2-Bromovinyl)Uracil [periplasm]

39. Benzamide transport via proton symport, periplasm
   Benzamide [periplasm] + proton [periplasm] <-> Benzamide [cytoplasm] + proton [cytoplasm]

40. beta-glucuronidase reaction product export Benzoate, periplasmatic
   benzoate [cytoplasm] -> benzoate [periplasm]

41. benzoate diffusion extracellular to periplasm
   benzoate [extracellular] <-> benzoate [periplasm]

42. calcium(2+) diffusion extracellular to periplasm, EC 3.6.3.8
   calcium(2+) [extracellular] <-> calcium(2+) [periplasm]

43. Calcium transport via proton antiport, irreversible, periplasmatic
   calcium(2+) [periplasm] + proton [cytoplasm] -> calcium(2+) [cytoplasm] + proton [periplasm]

44. Cob(I)alamin diffusion extracellular to periplasm
   Cob(I)alamin [extracellular] <-> Cob(I)alamin [periplasm]

45. Cob(1)alamin transport via ABC system, periplasmatic, EC 3.6.3.33
   ATP [cytoplasm] + Cob(I)alamin [periplasm] + Water [cytoplasm] -> ADP [cytoplasm] + Cob(I)alamin [cytoplasm] + proton [cytoplasm] + hydrogenphosphate [cytoplasm]

46. Cob(II)alamin diffusion extracellular to periplasm
   Cob(II)alamin [extracellular] <-> Cob(II)alamin [periplasm]

47. Cob(II)alamin transport via ABC system, periplasmatic
   ATP [cytoplasm] + Cob(II)alamin [periplasm] + Water [cytoplasm] -> ADP [cytoplasm] + Cob(II)alamin [cytoplasm] + proton [cytoplasm] + hydrogenphosphate [cytoplasm]

48. cadmium transport out via ABC system, periplasmatic
   ATP [cytoplasm] + Cadmium [cytoplasm] + Water [cytoplasm] -> ADP [cytoplasm] + Cadmium [periplasm] + proton [cytoplasm] + hydrogenphosphate [cytoplasm]

49. Cadmium diffusion extracellular to periplasm
   Cadmium [extracellular] <-> Cadmium [periplasm]

50. L-cysteinylglycine diffusion extracellular to periplasm
   L-cysteinylglycine [extracellular] <-> L-cysteinylglycine [periplasm]

51. L-cysteinylglycine transport via ABC system, periplasmatic
   ATP [cytoplasm] + L-cysteinylglycine [periplasm] + Water [cytoplasm] -> ADP [cytoplasm] + L-cysteinylglycine [cytoplasm] + proton [cytoplasm] + hydrogenphosphate [cytoplasm]

52. Chloramphenicol diffusion extracellular to periplasm
   Chloramphenicol [extracellular] <-> Chloramphenicol [periplasm]

53. Chloramphenicol transport, reversible, hypothetical reaction, periplasmatic
   Chloramphenicol [periplasm] <-> Chloramphenicol [cytoplasm]

54. Choline diffusion extracellular to periplasm
   Choline [extracellular] <-> Choline [periplasm]

55. choline transport via proton symport, reversible, periplasmatic
   Choline [periplasm] + proton [periplasm] <-> Choline [cytoplasm] + proton [cytoplasm]

56. Chloride diffusion extracellular to periplasm
   Chloride [extracellular] <-> Chloride [periplasm]

57. Major Facilitator(MFS) TCDB:2.A.1.14.6, periplasmatic
   Chloride [periplasm] <-> Chloride [cytoplasm]

58. carbon dioxide diffusion extracellular to periplasm
   Carbon dioxide [extracellular] <-> Carbon dioxide [periplasm]

59. CO2 Transporter via Diffusion, periplasmatic
   Carbon dioxide [periplasm] <-> Carbon dioxide [cytoplasm]

60. Co2+ diffusion extracellular to periplasm
   Co2+ [extracellular] <-> Co2+ [periplasm]

61. cobalt transport in/out via permease (no H+), periplasmatic
   Co2+ [cytoplasm] <-> Co2+ [periplasm]

62. chromate transport out via proton antiport, periplasmatic
   chromate [cytoplasm] + proton [periplasm] <-> chromate [periplasm] + proton [cytoplasm]

63. chromate diffusion extracellular to periplasm
   chromate [extracellular] <-> chromate [periplasm]

64. Cu2+ diffusion extracellular to periplasm
   Cu2+ [extracellular] <-> Cu2+ [periplasm]

65. Copper transport via ABC system, periplasmatic
   ATP [cytoplasm] + Cu2+ [periplasm] + Water [cytoplasm] -> ADP [cytoplasm] + Cu2+ [cytoplasm] + proton [cytoplasm] + hydrogenphosphate [cytoplasm]

66. Copper export via ATPase, periplasmatic
   ATP [cytoplasm] + Cu2+ [cytoplasm] + Water [cytoplasm] -> ADP [cytoplasm] + Cu2+ [periplasm] + proton [cytoplasm] + hydrogenphosphate [cytoplasm]

67. Cytidine diffusion extracellular to periplasm
   Cytidine [extracellular] <-> Cytidine [periplasm]

68. Cytidine Transport in via Proton Symport, Reversible, periplasmatic
   Cytidine [periplasm] + proton [periplasm] <-> Cytidine [cytoplasm] + proton [cytoplasm]

69. Clonazepam diffusion extracellular to periplasm
   Clonazepam [extracellular] <-> Clonazepam [periplasm]

70. Clonazepam transport, reversible, hypothetical reaction, periplasmatic
   Clonazepam [periplasm] <-> Clonazepam [cytoplasm]

71. 2-deoxyadenosine diffusion extracellular to periplasm
   2-deoxyadenosine [extracellular] <-> 2-deoxyadenosine [periplasm]

72. deoxyadenosine transport in via proton symport reversible, periplasmatic
   2-deoxyadenosine [periplasm] + proton [periplasm] <-> 2-deoxyadenosine [cytoplasm] + proton [cytoplasm]

73. Deoxycytidine diffusion extracellular to periplasm
   Deoxycytidine [extracellular] <-> Deoxycytidine [periplasm]

74. deoxycytidine transport in via proton symport reversible, periplasmatic
   Deoxycytidine [periplasm] + proton [periplasm] <-> Deoxycytidine [cytoplasm] + proton [cytoplasm]

75. Gemcitabine diffusion extracellular to periplasm
   Gemcitabine [extracellular] <-> Gemcitabine [periplasm]

76. Gemcitabine (2,2-difluorodeoxycytidine) Purine nucleoside ABC transporter, periplasmatic
   ATP [cytoplasm] + Gemcitabine [periplasm] + Water [cytoplasm] -> ADP [cytoplasm] + Gemcitabine [cytoplasm] + proton [cytoplasm] + hydrogenphosphate [cytoplasm]

77. 2,2-Difluorodeoxyuridine export, periplasmatic
   2,2-Difluorodeoxyuridine [cytoplasm] -> 2,2-Difluorodeoxyuridine [periplasm]

78. 2,2-Difluorodeoxyuridine diffusion extracellular to periplasm
   2,2-Difluorodeoxyuridine [extracellular] <-> 2,2-Difluorodeoxyuridine [periplasm]

79. Deoxyguanosine diffusion extracellular to periplasm
   Deoxyguanosine [extracellular] <-> Deoxyguanosine [periplasm]

80. deoxyguanosine transport in via proton symport, periplasmatic
   Deoxyguanosine [periplasm] + proton [periplasm] -> Deoxyguanosine [cytoplasm] + proton [cytoplasm]

81. Deoxyinosine diffusion extracellular to periplasm
   Deoxyinosine [extracellular] <-> Deoxyinosine [periplasm]

82. deoxyinosine transport in via proton symport, periplasmatic
   Deoxyinosine [periplasm] + proton [periplasm] -> Deoxyinosine [cytoplasm] + proton [cytoplasm]

83. Deoxyuridine diffusion extracellular to periplasm
   Deoxyuridine [extracellular] <-> Deoxyuridine [periplasm]

84. deoxyuridine transport in via proton symport, periplasmatic
   Deoxyuridine [periplasm] + proton [periplasm] -> Deoxyuridine [cytoplasm] + proton [cytoplasm]

85. 5-Fluorocytosine diffusion extracellular to periplasm
   5-Fluorocytosine [extracellular] <-> 5-Fluorocytosine [periplasm]

86. 5-fluorocytosine transport via Faciliated Diffusion, periplasmatic
   5-Fluorocytosine [periplasm] <-> 5-Fluorocytosine [cytoplasm]

87. Fe2+ diffusion extracellular to periplasm
   Fe2+ [extracellular] <-> Fe2+ [periplasm]

88. iron (II) transport via ABC system, periplasmatic
   ATP [cytoplasm] + Fe2+ [periplasm] + Water [cytoplasm] -> ADP [cytoplasm] + Fe2+ [cytoplasm] + proton [cytoplasm] + hydrogenphosphate [cytoplasm]

89. Fe3+ diffusion extracellular to periplasm
   Fe3+ [extracellular] <-> Fe3+ [periplasm]

90. iron (III) transport via ABC system, periplasmatic, EC 3.6.3.30
   ATP [cytoplasm] + Fe3+ [periplasm] + Water [cytoplasm] -> ADP [cytoplasm] + Fe3+ [cytoplasm] + proton [cytoplasm] + hydrogenphosphate [cytoplasm]

91. Ferrichrome diffusion extracellular to periplasm
   Ferrichrome [extracellular] <-> Ferrichrome [periplasm]

92. Ferrichrome transport via ABC module, periplasmatic, EC 3.6.3.34
   ATP [cytoplasm] + Ferrichrome [periplasm] + Water [cytoplasm] -> ADP [cytoplasm] + Ferrichrome [cytoplasm] + proton [cytoplasm] + hydrogenphosphate [cytoplasm]

93. glycolaldehyde diffusion extracellular to periplasm
   glycolaldehyde [extracellular] <-> glycolaldehyde [periplasm]

94. Glycoaldehydye reversible transport, periplasmatic
   glycolaldehyde [periplasm] <-> glycolaldehyde [cytoplasm]

95. L-glutamate diffusion extracellular to periplasm
   L-glutamate [extracellular] <-> L-glutamate [periplasm]

96. L-glutamate transport via proton symport, reversible, periplasmatic
   L-glutamate [periplasm] + proton [periplasm] <-> L-glutamate [cytoplasm] + proton [cytoplasm]

97. Major Facilitator (Mfs) Tcdb:2.A.18.6.3, periplasmatic
   L-glutamate [periplasm] + Sodium [periplasm] -> L-glutamate [cytoplasm] + Sodium [cytoplasm]

98. Glycyl-L-asparagine diffusion extracellular to periplasm
   Glycyl-L-asparagine [extracellular] <-> Glycyl-L-asparagine [periplasm]

99. Glycyl-L-asparagine transport via ABC system, periplasmatic
   ATP [cytoplasm] + Glycyl-L-asparagine [periplasm] + Water [cytoplasm] -> ADP [cytoplasm] + Glycyl-L-asparagine [cytoplasm] + proton [cytoplasm] + hydrogenphosphate [cytoplasm]

100. Glycyl-L-aspartate diffusion extracellular to periplasm
   Glycyl-L-aspartate [extracellular] <-> Glycyl-L-aspartate [periplasm]

101. Glycyl-L-aspartate transport via ABC system, periplasmatic
   ATP [cytoplasm] + Glycyl-L-aspartate [periplasm] + Water [cytoplasm] -> ADP [cytoplasm] + Glycyl-L-aspartate [cytoplasm] + proton [cytoplasm] + hydrogenphosphate [cytoplasm]

102. Gly-Cys diffusion extracellular to periplasm
   Gly-Cys [extracellular] <-> Gly-Cys [periplasm]

103. Gly-Cys ABC transporter, periplasmatic
   ATP [cytoplasm] + Gly-Cys [periplasm] + Water [cytoplasm] -> ADP [cytoplasm] + Gly-Cys [cytoplasm] + proton [cytoplasm] + hydrogenphosphate [cytoplasm]

104. Glycyl-L-glutamine diffusion extracellular to periplasm
   Glycyl-L-glutamine [extracellular] <-> Glycyl-L-glutamine [periplasm]

105. Glycyl-L-glutamine transport via ABC system, periplasmatic
   ATP [cytoplasm] + Glycyl-L-glutamine [periplasm] + Water [cytoplasm] -> ADP [cytoplasm] + Glycyl-L-glutamine [cytoplasm] + proton [cytoplasm] + hydrogenphosphate [cytoplasm]

106. Glycyl-L-glutamate diffusion extracellular to periplasm
   Glycyl-L-glutamate [extracellular] <-> Glycyl-L-glutamate [periplasm]

107. Glycyl-L-glutamate transport via ABC system, periplasmatic
   ATP [cytoplasm] + Glycyl-L-glutamate [periplasm] + Water [cytoplasm] -> ADP [cytoplasm] + Glycyl-L-glutamate [cytoplasm] + proton [cytoplasm] + hydrogenphosphate [cytoplasm]

108. Glycylleucine diffusion extracellular to periplasm
   Glycylleucine [extracellular] <-> Glycylleucine [periplasm]

109. Transport of Glycylleucine by the Apical Pept1 Amino Acid Transporters, periplasmatic
   Glycylleucine [periplasm] + proton [periplasm] -> Glycylleucine [cytoplasm] + proton [cytoplasm]

110. Glycyl-L-methionine diffusion extracellular to periplasm
   Glycyl-L-methionine [extracellular] <-> Glycyl-L-methionine [periplasm]

111. Glycyl-L-methionine transport via ABC system, periplasmatic
   ATP [cytoplasm] + Glycyl-L-methionine [periplasm] + Water [cytoplasm] -> ADP [cytoplasm] + Glycyl-L-methionine [cytoplasm] + proton [cytoplasm] + hydrogenphosphate [cytoplasm]

112. Glycylphenylalanine diffusion extracellular to periplasm
   Glycylphenylalanine [extracellular] <-> Glycylphenylalanine [periplasm]

113. Glycyl-L-phenylalanine transport via ABC system, periplasmatic
   ATP [cytoplasm] + Glycylphenylalanine [periplasm] + Water [cytoplasm] -> ADP [cytoplasm] + Glycylphenylalanine [cytoplasm] + proton [cytoplasm] + hydrogenphosphate [cytoplasm]

114. Glycylproline diffusion extracellular to periplasm
   Glycylproline [extracellular] <-> Glycylproline [periplasm]

115. Glycyl-L-proline transport via ABC system, periplasmatic
   ATP [cytoplasm] + Glycylproline [periplasm] + Water [cytoplasm] -> ADP [cytoplasm] + Glycylproline [cytoplasm] + proton [cytoplasm] + hydrogenphosphate [cytoplasm]

116. Glycyl-L-tyrosine diffusion extracellular to periplasm
   Glycyl-L-tyrosine [extracellular] <-> Glycyl-L-tyrosine [periplasm]

117. Glycyl-L-tyrosine transport via ABC system, periplasmatic
   ATP [cytoplasm] + Glycyl-L-tyrosine [periplasm] + Water [cytoplasm] -> ADP [cytoplasm] + Glycyl-L-tyrosine [cytoplasm] + proton [cytoplasm] + hydrogenphosphate [cytoplasm]

118. Guanosine diffusion extracellular to periplasm
   Guanosine [extracellular] <-> Guanosine [periplasm]

119. Guanosine Transport in via Proton Symport Reversible, periplasmatic
   Guanosine [periplasm] + proton [periplasm] <-> Guanosine [cytoplasm] + proton [cytoplasm]

120. Water diffusion extracellular to periplasm
   Water [extracellular] <-> Water [periplasm]

121. H2O Transport via Diffusion, periplasmatic
   Water [periplasm] <-> Water [cytoplasm]

122. Hexadecanoate (n-C16:0) diffusion extracellular to periplasm
   Hexadecanoate (n-C16:0) [extracellular] <-> Hexadecanoate (n-C16:0) [periplasm]

123. Hexadecanoate transport via proton symport, periplasmatic
   proton [periplasm] + Hexadecanoate (n-C16:0) [periplasm] -> proton [cytoplasm] + Hexadecanoate (n-C16:0) [cytoplasm]

124. Mercury (Hg+2) ABC transporter, periplasmatic
   ATP [cytoplasm] + Water [cytoplasm] + Hg2+ [cytoplasm] -> ADP [cytoplasm] + proton [cytoplasm] + Hg2+ [periplasm] + hydrogenphosphate [cytoplasm]

125. Hg2+ diffusion extracellular to periplasm
   Hg2+ [extracellular] <-> Hg2+ [periplasm]

126. Hypoxanthine diffusion extracellular to periplasm
   Hypoxanthine [extracellular] <-> Hypoxanthine [periplasm]

127. Hypoxanthine transport irreversible, periplasmatic
   Hypoxanthine [periplasm] -> Hypoxanthine [cytoplasm]

128. proton diffusion extracellular to periplasm
   proton [extracellular] <-> proton [periplasm]

129. L-isoleucine diffusion extracellular to periplasm
   L-isoleucine [extracellular] <-> L-isoleucine [periplasm]

130. L-isoleucine reversible transport via proton symport, periplasmatic
   proton [periplasm] + L-isoleucine [periplasm] <-> proton [cytoplasm] + L-isoleucine [cytoplasm]

131. Inosine diffusion extracellular to periplasm
   Inosine [extracellular] <-> Inosine [periplasm]

132. Inosine Transport in via Proton Symport, Reversible, periplasmatic
   proton [periplasm] + Inosine [periplasm] <-> proton [cytoplasm] + Inosine [cytoplasm]

133. potassium diffusion extracellular to periplasm
   potassium [extracellular] <-> potassium [periplasm]

134. potassium transport via uniport reversible (facilitated diffusion), periplasmatic
   potassium [periplasm] <-> potassium [cytoplasm]

135. potassium proton antiporter irreversible, periplasmatic
   proton [periplasm] + potassium [cytoplasm] -> proton [cytoplasm] + potassium [periplasm]

136. ZN2t4, periplasmatic
   proton [periplasm] + potassium [periplasm] + Zinc [cytoplasm] <-> proton [cytoplasm] + potassium [cytoplasm] + Zinc [periplasm]

137. Zinc diffusion extracellular to periplasm
   Zinc [extracellular] <-> Zinc [periplasm]

138. D-lactate diffusion extracellular to periplasm
   D-lactate [extracellular] <-> D-lactate [periplasm]

139. D-Lactate Transport via Proton Symport, periplasmatic
   proton [periplasm] + D-lactate [periplasm] <-> proton [cytoplasm] + D-lactate [cytoplasm]

140. L-lactate diffusion extracellular to periplasm
   L-lactate [extracellular] <-> L-lactate [periplasm]

141. L-Lactate Reversible Transport via Proton Symport, periplasmatic
   proton [periplasm] + L-lactate [periplasm] <-> proton [cytoplasm] + L-lactate [cytoplasm]

142. L-leucine diffusion extracellular to periplasm
   L-leucine [extracellular] <-> L-leucine [periplasm]

143. L-leucine reversible transport via proton symport, periplasmatic
   proton [periplasm] + L-leucine [periplasm] <-> proton [cytoplasm] + L-leucine [cytoplasm]

144. L-lysine diffusion extracellular to periplasm
   L-lysine [extracellular] <-> L-lysine [periplasm]

145. L-lysine reversible transport via proton symport, periplasmatic
   proton [periplasm] + L-lysine [periplasm] <-> proton [cytoplasm] + L-lysine [cytoplasm]

146. (S)-malate(2-) diffusion extracellular to periplasm
   L-malate [extracellular] <-> L-malate [periplasm]

147. na1[c]/malate symporter, periplasmatic
   L-malate [periplasm] + Sodium [periplasm] <-> L-malate [cytoplasm] + Sodium [cytoplasm]

148. L-malate reversible transport via proton symport, periplasmatic
   proton [periplasm] + L-malate [periplasm] <-> proton [cytoplasm] + L-malate [cytoplasm]

149. L-methionyl-L-alanine diffusion extracellular to periplasm
   L-methionyl-L-alanine [extracellular] <-> L-methionyl-L-alanine [periplasm]

150. L-methionyl-L-alanine transport via ABC system, periplasmatic
   ATP [cytoplasm] + Water [cytoplasm] + L-methionyl-L-alanine [periplasm] -> ADP [cytoplasm] + proton [cytoplasm] + L-methionyl-L-alanine [cytoplasm] + hydrogenphosphate [cytoplasm]

151. L-methionine-R-sulfoxide diffusion extracellular to periplasm
   L-methionine-R-sulfoxide [extracellular] <-> L-methionine-R-sulfoxide [periplasm]

152. L-methionine R-oxide transport via ABC system, periplasmatic
   ATP [cytoplasm] + Water [cytoplasm] + L-methionine-R-sulfoxide [periplasm] -> ADP [cytoplasm] + proton [cytoplasm] + L-methionine-R-sulfoxide [cytoplasm] + hydrogenphosphate [cytoplasm]

153. L-Methionine Sulfoxide diffusion extracellular to periplasm
   L-Methionine Sulfoxide [extracellular] <-> L-Methionine Sulfoxide [periplasm]

154. L-methionine S-oxide transport via ABC system, periplasmatic
   ATP [cytoplasm] + Water [cytoplasm] + L-Methionine Sulfoxide [periplasm] -> ADP [cytoplasm] + proton [cytoplasm] + L-Methionine Sulfoxide [cytoplasm] + hydrogenphosphate [cytoplasm]

155. D-Methionine diffusion extracellular to periplasm
   D-Methionine [extracellular] <-> D-Methionine [periplasm]

156. D-methionine transport via ABC system, periplasmatic
   ATP [cytoplasm] + Water [cytoplasm] + D-Methionine [periplasm] -> ADP [cytoplasm] + proton [cytoplasm] + D-Methionine [cytoplasm] + hydrogenphosphate [cytoplasm]

157. L-methionine diffusion extracellular to periplasm
   L-methionine [extracellular] <-> L-methionine [periplasm]

158. L-methionine transport via ABC system, periplasmatic
   ATP [cytoplasm] + Water [cytoplasm] + L-methionine [periplasm] -> ADP [cytoplasm] + proton [cytoplasm] + L-methionine [cytoplasm] + hydrogenphosphate [cytoplasm]

159. magnesium diffusion extracellular to periplasm
   magnesium [extracellular] <-> magnesium [periplasm]

160. magnesium transport via ABC system, periplasmatic
   ATP [cytoplasm] + Water [cytoplasm] + magnesium [periplasm] -> ADP [cytoplasm] + proton [cytoplasm] + magnesium [cytoplasm] + hydrogenphosphate [cytoplasm]

161. magnesium transport in/out via permease (no H+), periplasmatic
   magnesium [cytoplasm] <-> magnesium [periplasm]

162. Mn2+ diffusion extracellular to periplasm
   Mn2+ [extracellular] <-> Mn2+ [periplasm]

163. manganese transport in via proton symport, periplasmatic
   proton [periplasm] + Mn2+ [periplasm] -> proton [cytoplasm] + Mn2+ [cytoplasm]

164. Menaquinone 7 diffusion extracellular to periplasm
   Menaquinone 7 [extracellular] <-> Menaquinone 7 [periplasm]

165. Menaquinone secretion (menaquinone 7), periplasmatic
   Menaquinone 7 [periplasm] -> Menaquinone 7 [cytoplasm]

166. Nitrous oxide diffusion extracellular to periplasm
   Nitrous oxide [extracellular] <-> Nitrous oxide [periplasm]

167. Sodium diffusion extracellular to periplasm
   Sodium [extracellular] <-> Sodium [periplasm]

168. sodium transport out via proton antiport, periplasmatic
   proton [periplasm] + Sodium [cytoplasm] -> proton [cytoplasm] + Sodium [periplasm]

169. Nitrosochloramphenicol diffusion extracellular to periplasm
   Nitrosochloramphenicol [extracellular] <-> Nitrosochloramphenicol [periplasm]

170. Nitrosochloramphenicol transport, reversible, hypothetical reaction, periplasmatic
   Nitrosochloramphenicol [periplasm] <-> Nitrosochloramphenicol [cytoplasm]

171. Transport of Ammonium ion, periplasmatic
   Ammonium [periplasm] <-> Ammonium [cytoplasm]

172. Ammonium diffusion extracellular to periplasm
   Ammonium [extracellular] <-> Ammonium [periplasm]

173. NMN diffusion extracellular to periplasm
   NMN [extracellular] <-> NMN [periplasm]

174. NMN permease, periplasmatic
   NMN [periplasm] -> NMN [cytoplasm]

175. Nitric oxide diffusion extracellular to periplasm
   Nitric oxide [extracellular] <-> Nitric oxide [periplasm]

176. Nitrazepam, Benzalin, Neozepam diffusion extracellular to periplasm
   Nitrazepam, Benzalin, Neozepam [extracellular] <-> Nitrazepam, Benzalin, Neozepam [periplasm]

177. Nitrazepam transport, reversible, hypothetical reaction, periplasmatic
   Nitrazepam, Benzalin, Neozepam [periplasm] <-> Nitrazepam, Benzalin, Neozepam [cytoplasm]

178. O2 transport in via diffusion, periplasmatic
   O2 [periplasm] -> O2 [cytoplasm]

179. O2 diffusion extracellular to periplasm
   O2 [extracellular] <-> O2 [periplasm]

180. octadecanoate (n-C18:0) diffusion extracellular to periplasm
   octadecanoate (n-C18:0) [extracellular] <-> octadecanoate (n-C18:0) [periplasm]

181. Octadecanoate transport via proton symport, periplasmatic
   proton [periplasm] + octadecanoate (n-C18:0) [periplasm] -> proton [cytoplasm] + octadecanoate (n-C18:0) [cytoplasm]

182. Ornithine diffusion extracellular to periplasm
   Ornithine [extracellular] <-> Ornithine [periplasm]

183. orntithine reversible transport in via proton symport, periplasmatic
   proton [periplasm] + Ornithine [periplasm] <-> proton [cytoplasm] + Ornithine [cytoplasm]

184. Lead diffusion extracellular to periplasm
   Lead [extracellular] <-> Lead [periplasm]

185. Lead (Pb+2) ABC transporter, periplasmatic
   ATP [cytoplasm] + Water [cytoplasm] + Lead [cytoplasm] -> ADP [cytoplasm] + proton [cytoplasm] + Lead [periplasm] + hydrogenphosphate [cytoplasm]

186. Protoheme diffusion extracellular to periplasm
   Protoheme [extracellular] <-> Protoheme [periplasm]

187. Heme transport via ABC system, periplasmatic
   ATP [cytoplasm] + Water [cytoplasm] + Protoheme [periplasm] -> ADP [cytoplasm] + proton [cytoplasm] + Protoheme [cytoplasm] + hydrogenphosphate [cytoplasm]

188. L-phenylalanine diffusion extracellular to periplasm
   L-phenylalanine [extracellular] <-> L-phenylalanine [periplasm]

189. L-phenylalanine reversible transport via proton symport, periplasmatic
   proton [periplasm] + L-phenylalanine [periplasm] <-> proton [cytoplasm] + L-phenylalanine [cytoplasm]

190. phosphate transport via ABC system, periplasmatic
   ATP [cytoplasm] + Water [cytoplasm] + hydrogenphosphate [periplasm] -> ADP [cytoplasm] + proton [cytoplasm] + 2 hydrogenphosphate [cytoplasm]

191. Transport of Orthophosphate, periplasmatic
   proton [periplasm] + hydrogenphosphate [periplasm] <-> proton [cytoplasm] + hydrogenphosphate [cytoplasm]

192. hydrogenphosphate diffusion extracellular to periplasm
   hydrogenphosphate [extracellular] <-> hydrogenphosphate [periplasm]

193. Diphosphate export via proton symport, periplasmatic
   proton [cytoplasm] + Diphosphate [cytoplasm] -> proton [periplasm] + Diphosphate [periplasm]

194. Diphosphate diffusion extracellular to periplasm
   Diphosphate [extracellular] <-> Diphosphate [periplasm]

195. L-proline diffusion extracellular to periplasm
   L-proline [extracellular] <-> L-proline [periplasm]

196. L-Proline Reversible Transport via Proton Symport, periplasmatic
   proton [periplasm] + L-proline [periplasm] <-> proton [cytoplasm] + L-proline [cytoplasm]

197. Na+/Proline-L Symporter, periplasmatic
   Sodium [periplasm] + L-proline [periplasm] -> Sodium [cytoplasm] + L-proline [cytoplasm]

198. R406 diffusion extracellular to periplasm
   R406 [extracellular] <-> R406 [periplasm]

199. R788 (Fostamatinib) diffusion extracellular to periplasm
   R788 (Fostamatinib) [extracellular] <-> R788 (Fostamatinib) [periplasm]

200. L-serine diffusion extracellular to periplasm
   L-serine [extracellular] <-> L-serine [periplasm]

201. L-serine reversible transport via proton symport, periplasmatic
   proton [periplasm] + L-serine [periplasm] <-> proton [cytoplasm] + L-serine [cytoplasm]

202. Siroheme diffusion extracellular to periplasm
   Siroheme [extracellular] <-> Siroheme [periplasm]

203. Siroheme transport via ABC system, periplasmatic
   ATP [cytoplasm] + Water [cytoplasm] + Siroheme [periplasm] -> ADP [cytoplasm] + proton [cytoplasm] + hydrogenphosphate [cytoplasm] + Siroheme [cytoplasm]

204. sulfate diffusion extracellular to periplasm
   sulfate [extracellular] <-> sulfate [periplasm]

205. sulfate transport in via proton symport, periplasmatic
   proton [periplasm] + sulfate [periplasm] <-> proton [cytoplasm] + sulfate [cytoplasm]

206. Spermidine diffusion extracellular to periplasm
   Spermidine [extracellular] <-> Spermidine [periplasm]

207. spermidine transport via ABC system, periplasmatic, EC 3.6.3.31
   ATP [cytoplasm] + Water [cytoplasm] + Spermidine [periplasm] -> ADP [cytoplasm] + proton [cytoplasm] + hydrogenphosphate [cytoplasm] + Spermidine [cytoplasm]

208. Sorivudine diffusion extracellular to periplasm
   Sorivudine [extracellular] <-> Sorivudine [periplasm]

209. Sorivudine transport in via proton symport, periplasmatic
   proton [periplasm] + Sorivudine [periplasm] -> proton [cytoplasm] + Sorivudine [cytoplasm]

210. Succinate diffusion extracellular to periplasm
   Succinate [extracellular] <-> Succinate [periplasm]

211. succinate transport via proton symport, periplasmatic
   proton [periplasm] + Succinate [periplasm] <-> proton [cytoplasm] + Succinate [cytoplasm]

212. Thymidine diffusion extracellular to periplasm
   Thymidine [extracellular] <-> Thymidine [periplasm]

213. Thymidine Transport in via Proton Symport Reversible, periplasmatic
   proton [periplasm] + Thymidine [periplasm] <-> proton [cytoplasm] + Thymidine [cytoplasm]

214. tetradecanoate (n-C14:0) diffusion extracellular to periplasm
   tetradecanoate (n-C14:0) [extracellular] <-> tetradecanoate (n-C14:0) [periplasm]

215. Tetradecanoate transport via proton symport, periplasmatic
   proton [periplasm] + tetradecanoate (n-C14:0) [periplasm] -> proton [cytoplasm] + tetradecanoate (n-C14:0) [cytoplasm]

216. L-tyrosine diffusion extracellular to periplasm
   L-tyrosine [extracellular] <-> L-tyrosine [periplasm]

217. L-tyrosine reversible transport via proton symport, periplasmatic
   proton [periplasm] + L-tyrosine [periplasm] <-> proton [cytoplasm] + L-tyrosine [cytoplasm]

218. uracil diffusion extracellular to periplasm
   uracil [extracellular] <-> uracil [periplasm]

219. uracil transport in via proton symport, periplasmatic
   proton [periplasm] + uracil [periplasm] -> proton [cytoplasm] + uracil [cytoplasm]

220. Uridine diffusion extracellular to periplasm
   Uridine [extracellular] <-> Uridine [periplasm]

221. Uridine Transport in via Proton Symport Reversible, periplasmatic
   proton [periplasm] + Uridine [periplasm] <-> proton [cytoplasm] + Uridine [cytoplasm]

222. L-valine diffusion extracellular to periplasm
   L-valine [extracellular] <-> L-valine [periplasm]

223. L-valine reversible transport via proton symport, periplasmatic
   proton [periplasm] + L-valine [periplasm] <-> proton [cytoplasm] + L-valine [cytoplasm]

Subsystem: Transport, periplasmatic